Naphthalene degradation in Staphylococcus pettenkoferi VCU012
Subsystem of AGORA 1.03 Staphylococcus pettenkoferi VCU012, a genome-scale metabolic model of Staphylococcus pettenkoferi VCU012. It holds 3 reactions and 1 gene.

- 4-Hydroxymethylsalicylate + 2 H+ + NADH + O2 <-> 4-Hydroxymethylcatechol + CO2 + H2O + NAD+ in the cytosol. salicylate,NADH:oxygen oxidoreductase, encoded by g.28242.CDS.40.
- 2 H+ + m-Cresotic acid + NADH + O2 -> 4-Methylcatechol + CO2 + H2O + NAD+ in the cytosol. salicylate,NADH:oxygen oxidoreductase, encoded by g.28242.CDS.40.
- 3-Methylsalicylate + 2 H+ + NADH + O2 -> 3-Methylcatechol + CO2 + H2O + NAD+ in the cytosol. salicylate,NADH:oxygen oxidoreductase, encoded by g.28242.CDS.40.